Pathway: Biosynthesis of nucleotide sugars - Amycolatopsis mongoliensis
KEGG pathway amog01250
Organism: Amycolatopsis mongoliensis (Prokaryotes > Bacteria > Actinomycetota > Amycolatopsis)
The steps and any description are KEGG's general ones. This genome's genes are matched to them by orthology.
Class: Pathway map

UDP-MurNAc biosynthesis, Fru-6P => UDP-MurNAc (module M00995, complete in this genome)
1) D-Fructose 6-phosphate => D-Glucosamine 6-phosphate. L-Glutamine + D-Fructose 6-phosphate <=> L-Glutamate + D-Glucosamine 6-phosphate (R00768, EC 2.6.1.16). Catalysed by glutamine---fructose-6-phosphate transaminase (isomerizing): glmS (QRX60_07640), QRX60_15745, glmS (QRX60_22730).
2) D-Glucosamine 6-phosphate => alpha-D-Glucosamine 1-phosphate. alpha-D-Glucosamine 1-phosphate <=> D-Glucosamine 6-phosphate (R02060, EC 5.4.2.10). Catalysed by phosphoglucosamine mutase: glmM (QRX60_07680).
3) alpha-D-Glucosamine 1-phosphate => N-Acetyl-alpha-D-glucosamine 1-phosphate. Acetyl-CoA + alpha-D-Glucosamine 1-phosphate <=> CoA + N-Acetyl-alpha-D-glucosamine 1-phosphate (R05332, EC 2.3.1.157). Catalysed by bifunctional UDP-N-acetylglucosamine pyrophosphorylase / glucosamine-1-phosphate N-acetyltransferase: glmU (QRX60_18290).
4) N-Acetyl-alpha-D-glucosamine 1-phosphate => UDP-N-acetyl-alpha-D-glucosamine. UTP + N-Acetyl-alpha-D-glucosamine 1-phosphate <=> Diphosphate + UDP-N-acetyl-alpha-D-glucosamine (R00416, EC 2.7.7.23). Catalysed by bifunctional UDP-N-acetylglucosamine pyrophosphorylase / glucosamine-1-phosphate N-acetyltransferase: glmU.
5) UDP-N-acetyl-alpha-D-glucosamine => UDP-N-acetyl-3-(1-carboxyvinyl)-D-glucosamine. Phosphoenolpyruvate + UDP-N-acetyl-alpha-D-glucosamine <=> UDP-N-acetyl-3-(1-carboxyvinyl)-D-glucosamine + Orthophosphate (R00660, EC 2.5.1.7). Catalysed by UDP-N-acetylglucosamine 1-carboxyvinyltransferase: murA (QRX60_20620).
6) UDP-N-acetyl-3-(1-carboxyvinyl)-D-glucosamine => UDP-N-acetylmuramate. UDP-N-acetylmuramate + NAD+ <=> UDP-N-acetyl-3-(1-carboxyvinyl)-D-glucosamine + NADH + H+ (R03191, EC 1.3.1.98). Catalysed by UDP-N-acetylmuramate dehydrogenase: QRX60_09005. Alternatively: UDP-N-acetylmuramate + NADP+ <=> UDP-N-acetyl-3-(1-carboxyvinyl)-D-glucosamine + NADPH + H+ (R03192, EC 1.3.1.98). Catalysed by UDP-N-acetylmuramate dehydrogenase: QRX60_09005.

dTDP-L-Rha biosynthesis, Glc-1P => dTDP-L-Rha (module M00793, complete in this genome)
1) D-Glucose 1-phosphate => dTDP-glucose. dTTP + D-Glucose 1-phosphate <=> Diphosphate + dTDP-glucose (R02328, EC 2.7.7.24). Catalysed by glucose-1-phosphate thymidylyltransferase: rfbA (QRX60_08320), rfbA (QRX60_49130).
2) dTDP-glucose => dTDP-4-oxo-6-deoxy-D-glucose. dTDP-glucose <=> dTDP-4-oxo-6-deoxy-D-glucose + H2O (R06513, EC 4.2.1.46). Catalysed by dTDP-glucose 4,6-dehydratase: rfbB (QRX60_06260), rfbB (QRX60_49135).
3) dTDP-4-oxo-6-deoxy-D-glucose <=> dTDP-4-dehydro-beta-L-rhamnose (R06514, EC 5.1.3.13). Catalysed by dTDP-4-dehydrorhamnose 3,5-epimerase: QRX60_08420.
4) dTDP-4-dehydro-beta-L-rhamnose => dTDP-L-rhamnose. dTDP-L-rhamnose + NADP+ <=> dTDP-4-dehydro-beta-L-rhamnose + NADPH + H+ (R02777, EC 1.1.1.133). Catalysed by dTDP-4-dehydrorhamnose reductase: rfbD (QRX60_06255).

GDP-Man biosynthesis, Fru-6P => GDP-Man (module M01000, complete in this genome)
1) D-Fructose 6-phosphate <=> D-Mannose 6-phosphate. D-Mannose 6-phosphate <=> D-Fructose 6-phosphate (R00772, EC 5.3.1.8). Catalysed by mannose-6-phosphate isomerase: QRX60_02850, manA (QRX60_19375).
2) D-Mannose 6-phosphate <=> D-Mannose 1-phosphate (R01818, EC 5.4.2.8). Catalysed by phosphomannomutase: QRX60_06755, QRX60_19360.
3) D-Mannose 1-phosphate => GDP-mannose. GTP + D-Mannose 1-phosphate <=> Diphosphate + GDP-mannose (R00885, EC 2.7.7.13). Catalysed by mannose-1-phosphate guanylyltransferase: QRX60_06215.

UDP-Gal biosynthesis, Gal => UDP-Gal (module M00554, complete in this genome)
1) alpha-D-Galactose => alpha-D-Galactose 1-phosphate. ATP + alpha-D-Galactose <=> ADP + alpha-D-Galactose 1-phosphate (R01092, EC 2.7.1.6). Catalysed by galactokinase: galK (QRX60_25800).
2) alpha-D-Galactose 1-phosphate => UDP-alpha-D-galactose. UDP-glucose + alpha-D-Galactose 1-phosphate <=> D-Glucose 1-phosphate + UDP-alpha-D-galactose (R00955, EC 2.7.7.12). Catalysed by UDPglucose--hexose-1-phosphate uridylyltransferase: galT (QRX60_17865), QRX60_41015.

UDP-Galf biosynthesis, UDP-Glc => UDP-Galf (module M01004, complete in this genome)
1) UDP-glucose <=> UDP-alpha-D-galactose (R00291, EC 5.1.3.2). Catalysed by UDP-glucose 4-epimerase: QRX60_08900, QRX60_10420, galE (QRX60_25795), QRX60_38930.
2) UDP-alpha-D-galactose <=> UDP-alpha-D-galactofuranose (R00505, EC 5.4.99.9). Catalysed by UDP-galactopyranose mutase: glf (QRX60_10305).

UDP-Glc biosynthesis, Glc => UDP-Glc (module M00549, partly present)
1) alpha-D-Glucose => alpha-D-Glucose 6-phosphate. ATP + alpha-D-Glucose <=> ADP + alpha-D-Glucose 6-phosphate (R01786, EC 2.7.1.2). Catalysed by glucokinase: QRX60_23775, QRX60_25985. Alternatively: Polyphosphate + alpha-D-Glucose <=> Polyphosphate + alpha-D-Glucose 6-phosphate (R02189, EC 2.7.1.63). Catalysed by polyphosphate glucokinase: QRX60_26800.
2) alpha-D-Glucose 6-phosphate => D-Glucose 1-phosphate. Reaction R00959. No gene is listed for this step.
3) D-Glucose 1-phosphate => UDP-glucose. UTP + D-Glucose 1-phosphate <=> Diphosphate + UDP-glucose (R00289, EC 2.7.7.9). Catalysed by UTP--glucose-1-phosphate uridylyltransferase: QRX60_17955.

Further reactions
* UDP-N-acetyl-alpha-D-glucosamine => UDP-2-acetamido-2,6-dideoxy-beta-L-arabino-hexos-4-ulose. UDP-N-acetyl-alpha-D-glucosamine <=> UDP-2-acetamido-2,6-dideoxy-beta-L-arabino-hexos-4-ulose + H2O (R09697, EC 4.2.1.115). Catalysed by UDP-N-acetylglucosamine 4,6-dehydratase: pseB (QRX60_10160).
* Sedoheptulose 7-phosphate <=> D-glycero-beta-D-manno-Heptose 7-phosphate (R05645, EC 5.3.1.28). Catalysed by D-sedoheptulose 7-phosphate isomerase: QRX60_09825, QRX60_09835.
* dTDP-3,4-dioxo-2,6-dideoxy-D-glucose => dTDP-4-oxo-2,6-dideoxy-D-glucose. dTDP-3,4-dioxo-2,6-dideoxy-D-glucose + NADPH + H+ <=> dTDP-4-oxo-2,6-dideoxy-D-glucose + NADP+ (R05526, EC 1.1.1.384). Catalysed by dTDP-3,4-didehydro-2,6-dideoxy-alpha-D-glucose 3-reductase: QRX60_49390.
* D-Glucose 1-phosphate => CDP-glucose. CTP + D-Glucose 1-phosphate <=> Diphosphate + CDP-glucose (R00956, EC 2.7.7.33). Catalysed by glucose-1-phosphate cytidylyltransferase: QRX60_08385.
* UDP-N-acetyl-alpha-D-glucosamine => UDP-N-acetyl-2-amino-2-deoxy-D-glucuronate. UDP-N-acetyl-alpha-D-glucosamine + 2 NAD+ + H2O <=> UDP-N-acetyl-2-amino-2-deoxy-D-glucuronate + 2 NADH + 2 H+ (R00421, EC 1.1.1.136). Catalysed by UDP-N-acetyl-D-glucosamine dehydrogenase: QRX60_03915.
* GDP-mannose => GDP-4-dehydro-6-deoxy-D-mannose. GDP-mannose <=> GDP-4-dehydro-6-deoxy-D-mannose + H2O (R00888, EC 4.2.1.47). Catalysed by GDPmannose 4,6-dehydratase: gmd (QRX60_10900).
* dTDP-4-oxo-6-deoxy-D-glucose => dTDP-4-amino-4,6-dideoxy-D-glucose. dTDP-4-amino-4,6-dideoxy-D-glucose + 2-Oxoglutarate <=> dTDP-4-oxo-6-deoxy-D-glucose + L-Glutamate (R02773, EC 2.6.1.33). Catalysed by dTDP-4-amino-4,6-dideoxy-D-glucose transaminase: QRX60_49190.
* Sedoheptulose 7-phosphate <=> D-glycero-alpha-D-manno-Heptose 7-phosphate (R09769, EC 5.3.1.28). Catalysed by D-sedoheptulose 7-phosphate isomerase: QRX60_09825, QRX60_09835.
* 1,6-Anhydro-N-acetyl-beta-muramate => N-Acetylmuramic acid 6-phosphate. ATP + 1,6-Anhydro-N-acetyl-beta-muramate + H2O <=> ADP + N-Acetylmuramic acid 6-phosphate (R12755, EC 2.7.1.170). Catalysed by anhydro-N-acetylmuramic acid kinase: QRX60_01150.
* UDP-glucose => UDP-glucuronate. UDP-glucose + H2O + 2 NAD+ <=> UDP-glucuronate + 2 NADH + 2 H+ (R00286, EC 1.1.1.22). Catalysed by UDPglucose 6-dehydrogenase: QRX60_10965.
* UDP-N-acetyl-alpha-D-glucosamine <=> UDP-N-acetyl-D-mannosamine (R00420, EC 5.1.3.14). Catalysed by UDP-N-acetylglucosamine 2-epimerase (non-hydrolysing): wecB (QRX60_07575), QRX60_14000.
* D-Glucose 1-phosphate => ADP-glucose. ATP + D-Glucose 1-phosphate <=> Diphosphate + ADP-glucose (R00948, EC 2.7.7.27). Catalysed by glucose-1-phosphate adenylyltransferase: glgC (QRX60_36500).
* GDP-mannose => GDP-D-mannuronate. GDP-mannose + H2O + 2 NAD+ <=> GDP-D-mannuronate + 2 NADH + 2 H+ (R00880, EC 1.1.1.132). Catalysed by GDP-mannose 6-dehydrogenase: QRX60_08495.
* dTDP-6-deoxy-beta-L-talose <=> dTDP-L-rhamnose (R10279, EC 5.1.3.25). Catalysed by dTDP-L-rhamnose 4-epimerase: QRX60_17920.
* alpha-D-Glucose 6-phosphate <=> D-Fructose 6-phosphate (R13199, EC 5.3.1.9). Catalysed by glucose-6-phosphate isomerase: QRX60_27945.
* UDP-glucose => UDP-6-sulfoquinovose. UDP-glucose + Sulfite <=> UDP-6-sulfoquinovose + H2O (R05775, EC 3.13.1.1). Catalysed by UDP-sulfoquinovose synthase: QRX60_38915.
* UDP-L-arabinose <=> UDP-L-arabinofuranose (R09009, EC 5.4.99.9). Catalysed by UDP-galactopyranose mutase: glf.
* D-Fructose => D-Fructose 6-phosphate. ATP + D-Fructose <=> ADP + D-Fructose 6-phosphate (R00760, EC 2.7.1.4). Catalysed by fructokinase: QRX60_16555.

Modules complete in this genome
* UDP-Gal biosynthesis, Gal => UDP-Gal (M00554)
* dTDP-L-Rha biosynthesis, Glc-1P => dTDP-L-Rha (M00793)
* UDP-GlcNAc biosynthesis, prokaryotes, Fru-6P => UDP-GlcNAc (M00909)
* UDP-MurNAc biosynthesis, Fru-6P => UDP-MurNAc (M00995)
* UDP-Galf biosynthesis, UDP-Glc => UDP-Galf (M01004)
* GDP-Man biosynthesis, Fru-6P => GDP-Man (M01000)
